Escherichia_coli_str_K_12_substr_MG1655.mat&Lactobacillus_plantarum_JDM1.mat (Aruldoss-Immanuel/Community_model): Glycine, serine, alanine, and threonine metabolism
Organism: Escherichia coli
40 reactions and 43 genes.

1. aspartate kinase, irreversible (ASPKi_org1)
   L-aspartate(1-) + ATP => 4-Phospho-L-aspartate + ADP  (unknownCompartment1)
   Genes: 511145.12.peg.1_org1 or 511145.12.peg.4060_org1 or 511145.12.peg.4137_org1 or 511145.12.peg.4270_org1

2. aspartate-semialdehyde dehydrogenase (ASAD_org1)
   L-Aspartate 4-semialdehyde + Nicotinamide adenine dinucleotide phosphate + hydrogenphosphate <=> 4-Phospho-L-aspartate + proton + Nicotinamide adenine dinucleotide phosphate - reduced  (unknownCompartment1)
   Genes: 511145.12.peg.3530_org1

3. Choline sulfate sulfohydrolase (CHOLSH_org1)
   Choline sulfate + Water => Choline + proton + sulfate  (unknownCompartment1)
   Genes: 511145.12.peg.3799_org1

4. choline dehydrogenase (CHOLD_org1)
   Choline + Nicotinamide adenine dinucleotide => betaine aldehyde + proton + Nicotinamide adenine dinucleotide - reduced  (unknownCompartment1)
   Genes: 511145.12.peg.318_org1

5. betaine-aldehyde dehydrogenase (BETALDHx_org1)
   betaine aldehyde + Water + Nicotinamide adenine dinucleotide => glycine betaine + 2 proton + Nicotinamide adenine dinucleotide - reduced  (unknownCompartment1)
   Genes: 511145.12.peg.319_org1

6. betaine-aldehyde dehydrogenase (BETALDHy_org1)
   betaine aldehyde + Water + Nicotinamide adenine dinucleotide phosphate => glycine betaine + 2 proton + Nicotinamide adenine dinucleotide phosphate - reduced  (unknownCompartment1)
   Genes: 511145.12.peg.319_org1

7. homoserine dehydrogenase (NADH) (HSDx_org1)
   L-homoserine + Nicotinamide adenine dinucleotide <=> L-Aspartate 4-semialdehyde + proton + Nicotinamide adenine dinucleotide - reduced  (unknownCompartment1)
   Genes: 511145.12.peg.1_org1 or 511145.12.peg.4060_org1

8. homoserine dehydrogenase (NADPH) (HSDy_org1)
   L-homoserine + Nicotinamide adenine dinucleotide phosphate <=> L-Aspartate 4-semialdehyde + proton + Nicotinamide adenine dinucleotide phosphate - reduced  (unknownCompartment1)
   Genes: 511145.12.peg.1_org1 or 511145.12.peg.4060_org1

9. homoserine kinase (HSK_org1)
   ATP + L-homoserine => ADP + proton + O-phosphonato-L-homoserine(2-)  (unknownCompartment1)
   Genes: 511145.12.peg.1256_org1 or 511145.12.peg.2_org1

10. Threonine Synthase (THRS_org1)
   Water + O-phosphonato-L-homoserine(2-) => hydrogenphosphate + L-threonine  (unknownCompartment1)
   Genes: 511145.12.peg.3_org1

11. Threonine aldolase (THRAi_org1)
   L-threonine => acetaldehyde + Glycine  (unknownCompartment1)
   Genes: 511145.12.peg.899_org1

12. glycine-cleavage complex (GCCa_org1)
   Glycine + proton + Lipoylprotein => S-Aminomethyldihydrolipoylprotein + carbon dioxide  (unknownCompartment1)
   Genes: 511145.12.peg.2998_org1

13. glycine cleavage complex (GCCb_org1)
   S-Aminomethyldihydrolipoylprotein + 5,6,7,8-Tetrahydrofolate => Dihydrolipolprotein + 5,10-Methylenetetrahydrofolate + Ammonium  (unknownCompartment1)
   Genes: 511145.12.peg.2999_org1 and 511145.12.peg.3000_org1

14. glycine-cleavage complex (GCCc_org1)
   Dihydrolipolprotein + Nicotinamide adenine dinucleotide => proton + Lipoylprotein + Nicotinamide adenine dinucleotide - reduced  (unknownCompartment1)
   Genes: 511145.12.peg.118_org1 or (511145.12.peg.2998_org1 and 511145.12.peg.2999_org1)

15. Glycine Hydroxymethyltransferase, Reversible (GHMT2r_org1)
   L-serine + 5,6,7,8-Tetrahydrofolate <=> Glycine + Water + 5,10-Methylenetetrahydrofolate  (unknownCompartment1)
   Genes: 511145.12.peg.2653_org1

16. glycine C-acetyltransferase (GLYAT_org1)
   Acetyl-CoA + Glycine <=> L-2-amino-3-oxobutanoic acid + Coenzyme A  (unknownCompartment1)
   Genes: 511145.12.peg.3737_org1

17. L-2-amino-3-oxobutanoate decarboxylation (spontaneous) (AOBUTDs_org1)
   L-2-amino-3-oxobutanoic acid + proton => ammonioacetone + carbon dioxide  (unknownCompartment1)

18. Aminoacetone:Oxygen Oxidoreductase (Deaminating) (Flavin-Containing) (AACTOOR_org1)
   ammonioacetone + Water + O2 => Hydrogen peroxide + methylglyoxal + Ammonium  (unknownCompartment1)
   Genes: 511145.12.peg.1449_org1

19. L-threonine dehydrogenase (THRD_org1)
   Nicotinamide adenine dinucleotide + L-threonine => L-2-amino-3-oxobutanoic acid + proton + Nicotinamide adenine dinucleotide - reduced  (unknownCompartment1)
   Genes: 511145.12.peg.3736_org1

20. L-Threonine Deaminase (THRD_L_org1)
   L-threonine => 2-Oxobutanoate + Ammonium  (unknownCompartment1)
   Genes: 511145.12.peg.3211_org1 or 511145.12.peg.3889_org1

21. 3-Phospho-D-glycerateNAD+ 2-oxidoreductase (PGCDr_org1)
   3-Phospho-D-glycerate + Nicotinamide adenine dinucleotide <=> 3-phosphonatooxypyruvate(3-) + proton + Nicotinamide adenine dinucleotide - reduced  (unknownCompartment1)
   Genes: 511145.12.peg.3007_org1

22. Phosphoserine Transaminase (PSERT_org1)
   3-phosphonatooxypyruvate(3-) + L-glutamate(1-) => 2-Oxoglutarate + O-Phospho-L-serine  (unknownCompartment1)
   Genes: 511145.12.peg.938_org1

23. Phosphoserine Phosphatase (L-Serine) (PSP_L_org1)
   Water + O-Phospho-L-serine => hydrogenphosphate + L-serine  (unknownCompartment1)
   Genes: 511145.12.peg.4536_org1

24. d_Serine deaminase (SERD_D_org1)
   D-serine => Ammonium + pyruvate  (unknownCompartment1)
   Genes: 511145.12.peg.2464_org1

25. L-2-amino-3-oxobutanoate decarboxylation (spontaneous) (AOBUTDs_org2)
   L-2-amino-3-oxobutanoic acid + proton => ammonioacetone + carbon dioxide  (unknownCompartment2)

26. aspartate kinase, irreversible (ASPKi_org2)
   L-aspartate(1-) + ATP => 4-Phospho-L-aspartate + ADP  (unknownCompartment2)
   Genes: 644042.15.peg.1983_org2 or 644042.15.peg.2347_org2 or 644042.15.peg.2485_org2 or 644042.15.peg.830_org2

27. aspartate-semialdehyde dehydrogenase (ASAD_org2)
   L-Aspartate 4-semialdehyde + Nicotinamide adenine dinucleotide phosphate + hydrogenphosphate <=> 4-Phospho-L-aspartate + proton + Nicotinamide adenine dinucleotide phosphate - reduced  (unknownCompartment2)
   Genes: 644042.15.peg.2130_org2

28. glycine cleavage complex (GCCb_org2)
   S-Aminomethyldihydrolipoylprotein + 5,6,7,8-Tetrahydrofolate => Dihydrolipolprotein + 5,10-Methylenetetrahydrofolate + Ammonium  (unknownCompartment2)
   Genes: 644042.15.peg.269_org2

29. glycine-cleavage complex (GCCc_org2)
   Dihydrolipolprotein + Nicotinamide adenine dinucleotide => proton + Lipoylprotein + Nicotinamide adenine dinucleotide - reduced  (unknownCompartment2)
   Genes: 644042.15.peg.269_org2 or 644042.15.peg.269_org2

30. Glycine Hydroxymethyltransferase, Reversible (GHMT2r_org2)
   L-serine + 5,6,7,8-Tetrahydrofolate <=> Glycine + Water + 5,10-Methylenetetrahydrofolate  (unknownCompartment2)
   Genes: 644042.15.peg.2039_org2

31. glycerate dehydrogenase (GLYD_org2)
   proton + 3-hydroxypyruvate + Nicotinamide adenine dinucleotide - reduced <=> D-glycerate + Nicotinamide adenine dinucleotide  (unknownCompartment2)
   Genes: 644042.15.peg.660_org2

32. Glycerate dehydrogenase (NADP) (GLYDy_org2)
   proton + 3-hydroxypyruvate + Nicotinamide adenine dinucleotide phosphate - reduced <=> D-glycerate + Nicotinamide adenine dinucleotide phosphate  (unknownCompartment2)
   Genes: 644042.15.peg.660_org2

33. homoserine dehydrogenase (NADH) (HSDx_org2)
   L-homoserine + Nicotinamide adenine dinucleotide <=> L-Aspartate 4-semialdehyde + proton + Nicotinamide adenine dinucleotide - reduced  (unknownCompartment2)
   Genes: 644042.15.peg.2104_org2 or 644042.15.peg.474_org2

34. homoserine dehydrogenase (NADPH) (HSDy_org2)
   L-homoserine + Nicotinamide adenine dinucleotide phosphate <=> L-Aspartate 4-semialdehyde + proton + Nicotinamide adenine dinucleotide phosphate - reduced  (unknownCompartment2)
   Genes: 644042.15.peg.2104_org2 or 644042.15.peg.474_org2

35. homoserine kinase (HSK_org2)
   ATP + L-homoserine => ADP + proton + O-phosphonato-L-homoserine(2-)  (unknownCompartment2)
   Genes: 644042.15.peg.394_org2 or 644042.15.peg.475_org2

36. Threonine Synthase (THRS_org2)
   Water + O-phosphonato-L-homoserine(2-) => hydrogenphosphate + L-threonine  (unknownCompartment2)
   Genes: 644042.15.peg.2286_org2

37. 3-Phospho-D-glycerateNAD+ 2-oxidoreductase (PGCDr_org2)
   3-Phospho-D-glycerate + Nicotinamide adenine dinucleotide <=> 3-phosphonatooxypyruvate(3-) + proton + Nicotinamide adenine dinucleotide - reduced  (unknownCompartment2)
   Genes: 644042.15.peg.189_org2 or 644042.15.peg.2314_org2

38. Phosphoserine Transaminase (PSERT_org2)
   3-phosphonatooxypyruvate(3-) + L-glutamate(1-) => 2-Oxoglutarate + O-Phospho-L-serine  (unknownCompartment2)
   Genes: 644042.15.peg.190_org2

39. Phosphoserine Phosphatase (L-Serine) (PSP_L_org2)
   Water + O-Phospho-L-serine => hydrogenphosphate + L-serine  (unknownCompartment2)

40. d_Serine deaminase (SERD_D_org2)
   D-serine => Ammonium + pyruvate  (unknownCompartment2)
   Genes: 644042.15.peg.2302_org2

Genes: 511145.12.peg.1449_org1, 511145.12.peg.3530_org1, 511145.12.peg.1_org1, 511145.12.peg.4060_org1, 511145.12.peg.4137_org1, 511145.12.peg.4270_org1, 511145.12.peg.319_org1, 511145.12.peg.318_org1, 511145.12.peg.3799_org1, 511145.12.peg.2998_org1, 511145.12.peg.2999_org1, 511145.12.peg.3000_org1, 511145.12.peg.118_org1, 511145.12.peg.2653_org1, 511145.12.peg.3737_org1, 511145.12.peg.1256_org1, 511145.12.peg.2_org1, 511145.12.peg.3007_org1, 511145.12.peg.938_org1, 511145.12.peg.4536_org1, 511145.12.peg.2464_org1, 511145.12.peg.899_org1, 511145.12.peg.3736_org1, 511145.12.peg.3211_org1, 511145.12.peg.3889_org1, 511145.12.peg.3_org1, 644042.15.peg.2130_org2, 644042.15.peg.1983_org2, 644042.15.peg.2347_org2, 644042.15.peg.2485_org2, 644042.15.peg.830_org2, 644042.15.peg.269_org2, 644042.15.peg.2039_org2, 644042.15.peg.660_org2, 644042.15.peg.2104_org2, 644042.15.peg.474_org2, 644042.15.peg.394_org2, 644042.15.peg.475_org2, 644042.15.peg.189_org2, 644042.15.peg.2314_org2, 644042.15.peg.190_org2, 644042.15.peg.2302_org2, 644042.15.peg.2286_org2